Pathway: Carbon fixation in photosynthetic organisms - Gardnerella vaginalis 409-05
KEGG pathway gva00710
Organism: Gardnerella vaginalis 409-05 (Prokaryotes > Bacteria > Actinomycetota > Gardnerella)
Derived from the reference map by orthology, which does not show that the pathway is active here.
Only part of this genome's gene assignments is listed here.
Class: Metabolism > Energy metabolism

Reductive pentose phosphate cycle (Calvin cycle) (module M00165, partly present):
(1) CO2 + D-Ribulose 1,5-bisphosphate => 3-Phospho-D-glycerate. Reaction R00024.
(2) 3-Phospho-D-glycerate => 3-Phospho-D-glyceroyl phosphate. ATP + 3-Phospho-D-glycerate <=> ADP + 3-Phospho-D-glyceroyl phosphate (R01512, EC 2.7.2.3). Catalysed by phosphoglycerate kinase: pgk (HMPREF0424_0908).
(3) 3-Phospho-D-glyceroyl phosphate => D-Glyceraldehyde 3-phosphate. D-Glyceraldehyde 3-phosphate + Orthophosphate + NAD+ <=> 3-Phospho-D-glyceroyl phosphate + NADH + H+ (R01061, EC 1.2.1.12). Catalysed by glyceraldehyde 3-phosphate dehydrogenase (phosphorylating): gap (HMPREF0424_0471).
(4) D-Glyceraldehyde 3-phosphate <=> Glycerone phosphate (R01015, EC 5.3.1.1). Catalysed by triosephosphate isomerase (TIM): tpiA (HMPREF0424_0907).
(5) D-Glyceraldehyde 3-phosphate + Glycerone phosphate => D-Fructose 1,6-bisphosphate. D-Fructose 1,6-bisphosphate <=> Glycerone phosphate + D-Glyceraldehyde 3-phosphate (R01068, EC 4.1.2.13). Catalysed by fructose-bisphosphate aldolase, class II: fbaA (HMPREF0424_0114).
(6) D-Fructose 1,6-bisphosphate => D-Fructose 6-phosphate. Reaction R00762.
(7) D-Fructose 6-phosphate + D-Glyceraldehyde 3-phosphate <=> D-Erythrose 4-phosphate + D-Xylulose 5-phosphate (R01067, EC 2.2.1.1). Catalysed by transketolase: tkt (HMPREF0424_0902).
(8) D-Erythrose 4-phosphate + Glycerone phosphate => Sedoheptulose 1,7-bisphosphate. Sedoheptulose 1,7-bisphosphate <=> Glycerone phosphate + D-Erythrose 4-phosphate (R01829, EC 4.1.2.13). Catalysed by fructose-bisphosphate aldolase, class II: fbaA.
(9) From the product of step 7: D-Erythrose 4-phosphate + D-Fructose 6-phosphate => Sedoheptulose 7-phosphate + D-Glyceraldehyde 3-phosphate. Sedoheptulose 7-phosphate + D-Glyceraldehyde 3-phosphate <=> D-Erythrose 4-phosphate + D-Fructose 6-phosphate (R08575, EC 2.2.1.2). Catalysed by transaldolase: tal (HMPREF0424_0903).
(10) From the product of step 8: Sedoheptulose 1,7-bisphosphate => Sedoheptulose 7-phosphate. Reaction R01845.
(11) Sedoheptulose 7-phosphate + D-Glyceraldehyde 3-phosphate <=> D-Ribose 5-phosphate + D-Xylulose 5-phosphate (R01641, EC 2.2.1.1). Catalysed by transketolase: tkt.
(12) D-Ribose 5-phosphate <=> D-Ribulose 5-phosphate (R01056, EC 5.3.1.6). Catalysed by ribose 5-phosphate isomerase A: rpiA (HMPREF0424_0296).
(13) From the product of step 11: D-Xylulose 5-phosphate => D-Ribulose 5-phosphate. D-Ribulose 5-phosphate <=> D-Xylulose 5-phosphate (R01529, EC 5.1.3.1). Catalysed by ribulose-phosphate 3-epimerase: rpe (HMPREF0424_0803).
(14) D-Ribulose 5-phosphate => D-Ribulose 1,5-bisphosphate. Reaction R01523.

Further reactions:
- Phosphoenolpyruvate => Oxaloacetate. Orthophosphate + Oxaloacetate <=> H2O + Phosphoenolpyruvate + CO2 (R00345, EC 4.1.1.31). Catalysed by phosphoenolpyruvate carboxylase: ppc (HMPREF0424_0018).
